Pentose phosphate pathway in Archaeoglobus veneficus (strain DSM 11195 / SNP6)
Subsystem of Path2Models BMID000000141381, a genome-scale metabolic model of Archaeoglobus veneficus (strain DSM 11195 / SNP6). It holds 15 reactions and 24 genes.
The model assigns no subsystems; reactions are grouped by the KEGG pathway of their KEGG reaction, so a group may be only a fragment of its pathway. Arrows are two-way because the pipeline did not curate directions.

1. D-fructose-1,6-bisphosphate D-glyceraldehyde-3-phosphate-lyase (glycerone-phosphate-forming) (MNXR2184_i), EC 4.1.2.13
   D-fructofuranose 1,6-bisphosphate(4-) <-> D-glyceraldehyde 3-phosphate + glycerone phosphate  (intracellular)
   Genes: ARCVE_RS02135 or fbp or ARCVE_RS05825 or MetaCyc_GHD5_436_MONOMER or MetaCyc_GHD5_1197_MONOMER

2. D-glyceraldehyde 3-phosphate:NADP+ oxidoreductase (MNXR6972_i), EC 1.2.1.9
   H2O + NADP(+) + D-glyceraldehyde 3-phosphate <-> 2 H(+) + 3-phospho-D-glycerate + NADPH  (intracellular)
   Genes: ARCVE_RS00250 or ARCVE_RS09535

3. D-Fructose-1,6-bisphosphate 1-phosphohydrolase (MNXR39683_i), EC 3.1.3.11
   H2O + D-fructofuranose 1,6-bisphosphate(4-) <-> beta-D-fructofuranose 6-phosphate(2-) + phosphate  (intracellular)
   Genes: fbp

4. alpha-D-Glucose 6-phosphate ketol-isomerase (MNXR35757_i), EC 5.3.1.9
   beta-D-fructofuranose 6-phosphate(2-) <-> alpha-D-glucose 6-phosphate(2-)  (intracellular)
   Genes: ARCVE_RS06875 or MetaCyc_GHD5_1413_MONOMER

5. alpha-D-Glucose 6-phosphate ketol-isomerase (MNXR6501_i), EC 5.1.3.15, 5.3.1.9
   alpha-D-glucose 6-phosphate(2-) <-> beta-D-glucose 6-phosphate(2-)  (intracellular)
   Genes: ARCVE_RS06875

6. D-arabino-hex-3-ulose-6-phosphate isomerase (MNXR36673_i), EC 5.3.1.27
   beta-D-fructofuranose 6-phosphate(2-) <-> D-arabino-hex-3-ulose 6-phosphate(2-)  (intracellular)
   Genes: hxlB or ARCVE_RS08360 or MetaCyc_GHD5_938_MONOMER

7. D-arabino-hex-3-ulose-6-phosphate formaldehyde-lyase (D-ribulose-5-phosphate-forming) (MNXR5933_i), EC 4.1.2.-, 4.1.2.43
   D-ribulose 5-phosphate(2-) + formaldehyde <-> D-arabino-hex-3-ulose 6-phosphate(2-)  (intracellular)
   Genes: ARCVE_RS07035 or ARCVE_RS08360 or MetaCyc_GHD5_1446_MONOMER or MetaCyc_GHD5_1721_MONOMER

8. ATP:D-fructose-6-phosphate 1-phosphotransferase (MNXR39694_i), EC 2.7.1.11
   H(+) + D-fructofuranose 1,6-bisphosphate(4-) + ADP <-> ATP + beta-D-fructofuranose 6-phosphate(2-)  (intracellular)
   Genes: fbp

9. ADP:D-fructose-6-phosphate 1-phosphotransferase (MNXR39702_i), EC 2.7.1.146
   H(+) + AMP + D-fructofuranose 1,6-bisphosphate(4-) <-> ADP + beta-D-fructofuranose 6-phosphate(2-)  (intracellular)
   Genes: fbp

10. R02750 (MNXR34453_i), EC 2.7.1.15
   H(+) + 2-deoxy-D-ribofuranose 5-phosphate(2-) + ADP <-> ATP + Deoxyribose  (intracellular)
   Genes: ARCVE_RS00990 or ARCVE_RS09200

11. ATP:D-ribose-5-phosphate diphosphotransferase (MNXR55861_i), EC 2.7.6.1
   H(+) + AMP + 5-phosphoribosyl diphosphate <-> ATP + D-ribose 5-phosphate  (intracellular)
   Genes: prs or ARCVE_RS08025 or MetaCyc_GHD5_1568_MONOMER or MetaCyc_GHD5_1653_MONOMER

12. ATP:D-ribose 5-phosphotransferase (MNXR57089_i), EC 2.7.1.15
   H(+) + ADP + D-ribose 5-phosphate <-> ATP + beta-D-ribose  (intracellular)
   Genes: ARCVE_RS00990 or ARCVE_RS09200

13. D-ribose-5-phosphate aldose-ketose-isomerase (MNXR55894_i), EC 5.3.1.20, 5.3.1.6
   D-ribulose 5-phosphate(2-) <-> D-ribose 5-phosphate  (intracellular)
   Genes: rpiA or MetaCyc_GHD5_1354_MONOMER

14. D-Ribose 1,5-phosphomutase (MNXR55844_i), EC 5.4.2.2, 5.4.2.7
   alpha-D-ribose 1-phosphate(2-) <-> D-ribose 5-phosphate  (intracellular)
   Genes: glmM

15. glyceraldehyde ferredoxin oxidoreductase (MNXR18225_i), EC 1.2.7.5
   H(+) + reduced ferredoxin + D-glycerate <-> oxidized ferredoxin + H2O + D-glyceraldehyde  (intracellular)
   Genes: ARCVE_RS00250 or ARCVE_RS09535

Genes: ARCVE_RS02135, fbp, ARCVE_RS05825, MetaCyc_GHD5_436_MONOMER, MetaCyc_GHD5_1197_MONOMER, ARCVE_RS06875, MetaCyc_GHD5_1413_MONOMER, ARCVE_RS00990, ARCVE_RS09200, prs, ARCVE_RS08025, MetaCyc_GHD5_1568_MONOMER, MetaCyc_GHD5_1653_MONOMER, rpiA, MetaCyc_GHD5_1354_MONOMER, glmM, ARCVE_RS00250, ARCVE_RS09535, ARCVE_RS07035, ARCVE_RS08360, MetaCyc_GHD5_1446_MONOMER, MetaCyc_GHD5_1721_MONOMER, hxlB, MetaCyc_GHD5_938_MONOMER